AGORA2 Escherichia coli O157 H7 str TW14588: Thiamine metabolism
Organism: Escherichia coli O157 H7 str TW14588
13 reactions and 13 genes.

1. 4-amino-5-hydroxymethyl-2-methylpyrimidine synthetase (AHMMPS)
   5-amino-1-(5-phospho-D-ribosyl)imidazole + Water -> 4-Amino-5-hydroxymethyl-2-methylpyrimidine + glycolaldehyde + 0.5 O2 + hydrogenphosphate  (cytosol)
   Genes: ESCCO14588_RS18485

2. hydroxymethylpyrimidine kinase (ATP) (HMPK1), EC 2.7.1.49
   4-Amino-5-hydroxymethyl-2-methylpyrimidine + ATP -> 4-Amino-2-methyl-5-phosphomethylpyrimidine + ADP + proton  (cytosol)
   Genes: ESCCO14588_RS08230

3. phosphomethylpyrimidine kinase (PMPK), EC 2.7.4.7
   4-Amino-2-methyl-5-phosphomethylpyrimidine + ATP -> 2-Methyl-4-amino-5-hydroxymethylpyrimidine diphosphate + ADP  (cytosol)
   Genes: 502346.5.4479_18.peg

4. thiamine-phosphate diphosphorylase (TMPPP), EC 2.5.1.3
   2-Methyl-4-amino-5-hydroxymethylpyrimidine diphosphate + 4-Methyl-5-(2-phosphoethyl)-thiazole + proton -> Diphosphate + Thiamin monophosphate  (cytosol)
   Genes: ESCCO14588_RS18480

5. Thiamin Phosphatase (THMP), EC 3.1.3.1, 3.1.3.100, 3.1.3.2
   Water + Thiamin monophosphate -> hydrogenphosphate + Thiamin  (cytosol)

6. thiamine kinase (TMK), EC 2.7.1.89
   ATP + Thiamin -> ADP + proton + Thiamin monophosphate  (cytosol)
   Genes: ESCCO14588_RS01755

7. thiamine-phosphate kinase (TMPK), EC 2.7.4.16
   ATP + Thiamin monophosphate -> ADP + Thiamine diphosphate  (cytosol)
   Genes: ESCCO14588_RS22925

8. Thiamine-phosphate diphosphorylase (TMPPP_1)
   2-Methyl-4-amino-5-hydroxymethylpyrimidine diphosphate + 4-Methyl-5-[2-(phosphonooxy)ethyl]-1,3-thiazole-2-carboxylate + 2 proton <-> Carbon dioxide + Diphosphate + Thiamin monophosphate  (cytosol)
   Genes: 502346.5.1678_5.peg

9. 4-amino-2-methyl-5-phosphomethylpyrimidine synthetase (AMPMS2)
   5-amino-1-(5-phospho-D-ribosyl)imidazole + Water + Nicotinamide adenine dinucleotide -> 4-Amino-2-methyl-5-phosphomethylpyrimidine + 2 Formate + 3 proton + Nicotinamide adenine dinucleotide - reduced  (cytosol)

10. 4-amino-2-methyl-5-phosphomethylpyrimidine synthetase (AMPMS3)
   5-amino-1-(5-phospho-D-ribosyl)imidazole + S-Adenosyl-L-methionine -> 4-Amino-2-methyl-5-phosphomethylpyrimidine + carbon monoxide + 5-Deoxyadenosine + Formate + 2 proton + L-methionine  (cytosol)
   Genes: 502346.5.1677_16.peg

11. tRNA uracil 4-sulfurtransferase (THII)
   Adenylyl-[ThiS protein] + S-sulfanylcysteine-[IscS protein] + Nicotinamide adenine dinucleotide phosphate - reduced <-> AMP + HS-[IscS protein] + Nicotinamide adenine dinucleotide phosphate + Thiocarboxy-[ThiS protein]  (cytosol)
   Genes: 502346.5.734_15.peg

12. Thiazole synthase (DXYTST)
   1-deoxy-D-xylulose 5-phosphate + Iminoglycine + Thiocarboxy-[ThiS protein] <-> 2-[(2R,5Z)-2-Carboxy-4-methylthiazol-5(2H)-ylidene]ethyl phosphate + 2 Water + proton + [ThiS protein]  (cytosol)
   Genes: 502346.5.1681.peg

13. thiazole phosphate synthesis (THZPSN)
   ATP + L-cysteine + 1-deoxy-D-xylulose 5-phosphate + L-tyrosine -> 4-Hydroxy-benzyl alcohol + 4-Methyl-5-(2-phosphoethyl)-thiazole + L-alanine + AMP + Carbon dioxide + Water + proton + Diphosphate  (cytosol)
   Genes: unknown gene and ESCCO14588_RS18470 and ESCCO14588_RS18475 and unknown genes and ESCCO14588_RS18465